GCA_001077535.2 (dienerlab/2026_strain_course): 2-deoxy-D-ribose degradation I
Organism: an organism or community that the file does not name
4 reactions and 3 genes.

reaction | equation | compartment | EC | gene rule | PMID
butanal:NAD+ oxidoreductase (CoA-acylating) | NAD + CoA + Butanal ⇌ H+ + NADH + Butyryl-CoA | cytosol | 1.2.1.57 | CP011968_1_2867 or CP011968_1_447 | -
Deoxyribokinase | ATP + Thyminose → H+ + ADP + deoxyribose-5-phosphate | cytosol | 2.7.1.15 | - | -
2-deoxy-D-ribose-5-phosphate acetaldehyde-lyase (D-glyceraldehyde-3-phosphate-forming) | deoxyribose-5-phosphate ⇌ Acetaldehyde + Glyceraldehyde3-phosphate | cytosol | 4.1.2.4 | CP011968_1_1441 | -
acetaldehyde:NAD+ oxidoreductase (CoA-acetylating) | NAD + CoA + Acetaldehyde ⇌ H+ + NADH + Acetyl-CoA | cytosol | 1.2.1.10 | CP011968_1_2867 or CP011968_1_447 | -

Genes: CP011968_1_2867, CP011968_1_447, CP011968_1_1441